400673.7 (emmamglass/PATHGENN): Lysine degradation
Organism: Legionella pneumophila str. Corby
4 reactions and 6 genes.
The model file names no subsystems; reactions are grouped by the subsystem or pathway that their identifiers have in BiGG, VMH, KEGG or MetaCyc, so a group may be only a fragment of its pathway.
The model names genes by KEGG entries, such as tgr:Tgr7_1231. These are probably homologs, not this organism's own genes.

- L-Lysine <=> L-beta-Lysine in the cytosol. L-Lysine 2,3-aminomutase (EC 5.4.3.2), encoded by tgr:Tgr7_1231.
- D-Lysine + 2-Oxo acid <=> 2-Oxo-6-aminocaproate + D-Amino acid in the cytosol. D-Lysine:2-oxocarboxylate aminotransferase (EC 2.6.1.21), encoded by lpc:LPC_0929.
- 5-Oxopentanoate + H2O + NAD <=> Glutarate + NADH + 2 H+ in the cytosol. glutarate-semialdehyde:NAD+ oxidoreductase (EC 1.2.1.20), encoded by lpa:lpa_02300 or mev:Metev_2231.
- N6-Hydroxy-L-lysine + Acetyl-CoA => N6-Acetyl-N6-hydroxylysine + CoA in the cytosol. Acetyl-CoA:N6-hydroxy-L-lysine 6-acetyltransferase (EC 2.3.1.102), encoded by hrr:HZS55_05375 or meku:HUW50_17495.

Genes: tgr:Tgr7_1231, lpc:LPC_0929, lpa:lpa_02300, mev:Metev_2231, hrr:HZS55_05375, meku:HUW50_17495